C_acetobutylicum (DriesClose/Validation-PaRMMoSaHN): phosphatidylethanolamine biosynthesis I
Organism: an organism or community that the file does not name
17 reactions and 2 genes.

- H+ + ps_BS => CO2 + Phosphatidylethanolamine in the cytosol. Phsophatidyl-L-serine carboxy-lyase (EC 4.1.1.65), encoded by BCPNCO_00195 or BCPNCO_04250.
- 2 H+ + phosphatidylserine didodecanoyl => CO2 + phosphatidylethanolamine didodecanoyl in the cytosol. Phosphatidylserine decarboxylase (n-C12:0) (EC 4.1.1.65), encoded by BCPNCO_00195 or BCPNCO_04250.
- 2 H+ + phosphatidylserine ditetradecanoyl => CO2 + phosphatidylethanolamine ditetradecanoyl in the cytosol. Phosphatidylserine decarboxylase (n-C14:0) (EC 4.1.1.65), encoded by BCPNCO_00195 or BCPNCO_04250.
- 2 H+ + phosphatidylserine ditetradec-7-enoyl => CO2 + phosphatidylethanolamine ditetradec-7-enoyl in the cytosol. Phosphatidylserine decarboxylase (n-C14:1) (EC 4.1.1.65), encoded by BCPNCO_00195 or BCPNCO_04250.
- 2 H+ + phosphatidylserine dihexadecanoyl => CO2 + phosphatidylethanolamine dihexadecanoyl in the cytosol. Phosphatidylserine decarboxylase (n-C16:0) (EC 4.1.1.65), encoded by BCPNCO_00195 or BCPNCO_04250.
- 2 H+ + phosphatidylserine dihexadec-9-enoyl => CO2 + phosphatidylethanolamine dihexadec-9enoyl in the cytosol. Phosphatidylserine decarboxylase (n-C16:1) (EC 4.1.1.65), encoded by BCPNCO_00195 or BCPNCO_04250.
- 2 H+ + phosphatidylserine dioctadecanoyl => CO2 + phosphatidylethanolamine dioctadecanoyl in the cytosol. Phosphatidylserine decarboxylase (n-C18:0) (EC 4.1.1.65), encoded by BCPNCO_00195 or BCPNCO_04250.
- 2 H+ + phosphatidylserine dioctadec-11-enoyl => CO2 + phosphatidylethanolamine dioctadec-11-enoyl in the cytosol. Phosphatidylserine decarboxylase (n-C18:1) (EC 4.1.1.65), encoded by BCPNCO_00195 or BCPNCO_04250.
- H+ + phosphatidylserine (Ecoli) => CO2 + Phosphatidylethanolamine (Ecoli) in the cytosol. Phosphatidylserine decarboxylase (Ecoli) (EC 4.1.1.65), encoded by BCPNCO_00195 or BCPNCO_04250.
- 2 H+ + Diisoheptadecanoylphosphatidylserine <=> CO2 + Diisoheptadecanoylphosphatidylethanolamine in the cytosol. isoheptadecanoyl-phosphatidylserine decarboxylase (EC 4.1.1.65), encoded by BCPNCO_00195 or BCPNCO_04250.
- 2 H+ + Dianteisoheptadecanoylphosphatidylserine <=> CO2 + Dianteisoheptadecanoylphosphatidylethanolamine in the cytosol. anteisoheptadecanoyl-phosphatidylserine decarboxylase (EC 4.1.1.65), encoded by BCPNCO_00195 or BCPNCO_04250.
- 2 H+ + Diisotetradecanoylphosphatidylserine <=> CO2 + Diisotetradecanoylphosphatidylethanolamine in the cytosol. isotetradecanoyl-phosphatidylserine decarboxylase (EC 4.1.1.65), encoded by BCPNCO_00195 or BCPNCO_04250.
- 2 H+ + Diisopentadecanoylphosphatidylserine <=> CO2 + Diisopentadecanoylphosphatidylethanolamine in the cytosol. isopentadecanoyl-phosphatidylserine decarboxylase (EC 4.1.1.65), encoded by BCPNCO_00195 or BCPNCO_04250.
- 2 H+ + Dianteisopentadecanoylphosphatidylserine <=> CO2 + Dianteisopentadecanoylphosphatidylethanolamine in the cytosol. anteisopentadecanoyl-phosphatidylserine decarboxylase (EC 4.1.1.65), encoded by BCPNCO_00195 or BCPNCO_04250.
- 2 H+ + Diisohexadecanoylphosphatidylserine <=> CO2 + Diisohexadecanoylphosphatidylethanolamine in the cytosol. isohexadecanoyl-phosphatidylserine decarboxylase (EC 4.1.1.65), encoded by BCPNCO_00195 or BCPNCO_04250.
- H+ + 2,3-O-phytanyl-sn-glycero-1-phosphoserine => CO2 + 2,3-O-phytanyl-sn-glycero-1-phosphoethanolamine in the cytosol. archaetidylserine decarboxylase (EC 4.1.1.65), encoded by BCPNCO_00195 or BCPNCO_04250.
- H+ + 2-O-(3’-hydroxy)phytanyl-3-O-phytanyl-sn-glycero-l-phosphoserine => CO2 + 2-O-(3’-hydroxy)phytanyl-3-O-phytanyl-sn-glycero-l-phosphoethanolamine in the cytosol. hydroxyarchaetidylserine decarboxylase (EC 4.1.1.65), encoded by BCPNCO_00195 or BCPNCO_04250.